The Consensus Genome-Scale Metabolic Model of Yeast (hongzhonglu/yeast_GEM_multi_omics_analysis): genome-scale metabolic model of Saccharomyces cerevisiae S288C
File yeastGEM.mat in the GitHub repository hongzhonglu/yeast_GEM_multi_omics_analysis.

The model has 3928 reactions, 2666 metabolites and 1133 genes. Metabolites by compartment: cytoplasm 823, mitochondrion 319, extracellular 247, endoplasmic reticulum membrane 238, lipid particle 145, mitochondrial membrane 145, endoplasmic reticulum 138, peroxisome 133, cell envelope 121, vacuolar membrane 86, nucleus 80, Golgi membrane 79, Golgi 58, vacuole 54.

Subsystems (reactions, genes):
- Reactions with no subsystem: 1840, 383
- Biosynthesis of secondary metabolites: 605, 293
- Glycerophospholipid metabolism: 572, 41
- Glycerolipid metabolism: 331, 29
- Biosynthesis of antibiotics: 282, 219
- Exchange and demand reactions: 240, 0
- Phosphatidylinositol signaling system: 216, 22
- Inositol phosphate metabolism: 200, 22
- Biosynthesis of amino acids: 138, 121
- Steroid biosynthesis: 115, 25
- Fatty acid metabolism: 106, 24
- Carbon metabolism: 102, 106
- Peroxisome: 92, 21
- Fatty acid degradation: 91, 19
- Purine metabolism: 80, 62
- Sphingolipid metabolism: 80, 16
- Biosynthesis of unsaturated fatty acids: 79, 11
- Gluconeogenesis: 71, 60
- Glycolysis: 71, 60
- Pyrimidine metabolism: 57, 37
- 2-Oxocarboxylic acid metabolism: 54, 36
- Pyruvate metabolism: 50, 47
- Cysteine and methionine metabolism: 50, 39
- Valine, leucine and isoleucine degradation: 49, 19
- Glycine, serine and threonine metabolism: 47, 36
- Fatty acid elongation: 41, 8
- Terpenoid backbone biosynthesis: 36, 15
- Aminoacyl-tRNA biosynthesis: 36, 38
- Glyoxylate and dicarboxylate metabolism: 35, 30
- Fatty acid biosynthesis: 35, 13
- Tyrosine metabolism: 33, 19
- Autophagy - yeast: 33, 13
- Arginine and proline metabolism: 32, 18
- Citrate cycle (TCA cycle): 32, 34
- Phenylalanine, tyrosine and tryptophan biosynthesis: 31, 19
- MAPK signaling pathway - yeast: 30, 13
- Alanine, aspartate and glutamate metabolism: 30, 26
- Tryptophan metabolism: 27, 22
- Nicotinate and nicotinamide metabolism: 26, 24
- One carbon pool by folate: 26, 20
- Endocytosis: 24, 2
- Pantothenate and CoA biosynthesis: 23, 18
- Propanoate metabolism: 23, 22
- Valine, leucine and isoleucine biosynthesis: 22, 12
- Arginine biosynthesis: 22, 16
- Amino sugar and nucleotide sugar metabolism: 21, 26
- Glutathione metabolism: 21, 28
- Histidine metabolism: 20, 13
- Pentose phosphate pathway: 20, 25
- Starch and sucrose metabolism: 19, 40
- Phenylalanine metabolism: 19, 13
- Sulfur metabolism: 18, 46
- beta-Alanine metabolism: 18, 12
- Fructose and mannose metabolism: 18, 20
- Phosphonate and phosphinate metabolism: 18, 4
- Phagosome: 18, 17
- Lysine biosynthesis: 16, 15
- Mitophagy - yeast: 16, 1
- AGE-RAGE signaling pathway in diabetic complications: 16, 1
- Oxidative phosphorylation: 15, 82
- Lysine degradation: 15, 13
- Pentose and glucuronate interconversions: 15, 13
- Porphyrin and chlorophyll metabolism: 14, 13
- Galactose metabolism: 14, 21
- Thiamine metabolism: 13, 13
- Riboflavin metabolism: 12, 12
- Folate biosynthesis: 12, 9
- Selenocompound metabolism: 11, 16
- Biotin metabolism: 11, 8
- Butanoate metabolism: 10, 8
- Ubiquinone and other terpenoid-quinone biosynthesis: 10, 11
- ABC transporters: 10, 2
- Vitamin B6 metabolism: 8, 4
- Autophagy - other: 8, 2
- Glycosylphosphatidylinositol (GPI)-anchor biosynthesis: 7, 9
- Meiosis - yeast: 5, 22
- Longevity regulating pathway - multiple species: 5, 9
- Synthesis and degradation of ketone bodies: 4, 2
- Nitrogen metabolism: 4, 5
- C5-Branched dibasic acid metabolism: 3, 3
- Monobactam biosynthesis: 3, 3
- N-Glycan biosynthesis: 3, 3
- RNA degradation: 3, 7
- Taurine and hypotaurine metabolism: 3, 3
- Sesquiterpenoid and triterpenoid biosynthesis: 3, 2
- Atrazine degradation: 2, 1
- Various types of N-glycan biosynthesis: 2, 9
- Other types of O-glycan biosynthesis: 2, 13
- Carbapenem biosynthesis: 2, 2
- Cell cycle - yeast: 1, 4
- Mannose type O-glycan biosynthesis: 1, 5
- Sulfur relay system: 1, 3

Biomass reaction biomass pseudoreaction: 61.9779 ATP + 61.9779 H2O + lipid + 0.00099 riboflavin + 0.02 sulphate + 1e-06 heme a + protein + carbohydrate + RNA + DNA => 61.9779 ADP + biomass + 61.9779 H+ + 61.9779 phosphate